A KEGG organism pathway
Organism: Bordetella bronchiseptica 253 (Prokaryotes > Bacteria > Betaproteobacteria > Bordetella)
Genes are placed on KEGG's reference pathway by orthology. The organism may not use every step.

Reaction sequence 1:
1. Pyruvate + Thiamin diphosphate => 2-(alpha-Hydroxyethyl)thiamine diphosphate. Pyruvate + Thiamin diphosphate <=> 2-(alpha-Hydroxyethyl)thiamine diphosphate + CO2 (R00014, EC 1.2.4.1). Catalysed by pyruvate dehydrogenase E1 component: aceE (BN112_0353), aceE (BN112_4744).
2. 2-(alpha-Hydroxyethyl)thiamine diphosphate + Enzyme N6-(lipoyl)lysine <=> [Dihydrolipoyllysine-residue acetyltransferase] S-acetyldihydrolipoyllysine + Thiamin diphosphate (R03270, EC 1.2.4.1). Catalysed by pyruvate dehydrogenase E1 component: aceE.
3. [Dihydrolipoyllysine-residue acetyltransferase] S-acetyldihydrolipoyllysine => Acetyl-CoA + Enzyme N6-(dihydrolipoyl)lysine. Acetyl-CoA + Enzyme N6-(dihydrolipoyl)lysine <=> CoA + [Dihydrolipoyllysine-residue acetyltransferase] S-acetyldihydrolipoyllysine (R02569, EC 2.3.1.12). Catalysed by pyruvate dehydrogenase E2 component (dihydrolipoyllysine-residue acetyltransferase): aceF (BN112_0354), BN112_3720.
  Alternative to steps 1-3: Pyruvate => Acetyl-CoA. Pyruvate + CoA + NAD+ <=> Acetyl-CoA + CO2 + NADH + H+ (R00209, EC 1.2.1.104). Catalysed by pyruvate dehydrogenase E1 component: aceE; dihydrolipoyl dehydrogenase: BN112_0812, lpdA (BN112_0355), odhL (BN112_4749), lpdA (BN112_3728); pyruvate dehydrogenase E2 component (dihydrolipoyllysine-residue acetyltransferase): aceF, BN112_3720.
4. Enzyme N6-(dihydrolipoyl)lysine <=> Enzyme N6-(lipoyl)lysine. Enzyme N6-(dihydrolipoyl)lysine + NAD+ <=> Enzyme N6-(lipoyl)lysine + NADH + H+ (R07618, EC 1.8.1.4). Catalysed by dihydrolipoyl dehydrogenase: BN112_0812, lpdA, odhL.

Reaction sequence 2:
1. Octanoyl-[acp] => [Lipoyl-carrier protein E2]-N6-octanoyl-L-lysine. Octanoyl-[acp] + Lipoyl-carrier protein E2 <=> [Lipoyl-carrier protein E2]-N6-octanoyl-L-lysine + Acyl-carrier protein (R12427, EC 2.3.1.181). Catalysed by lipoyl(octanoyl) transferase: lipB (BN112_3242).
2. [Lipoyl-carrier protein E2]-N6-octanoyl-L-lysine => Enzyme N6-(dihydrolipoyl)lysine. [Lipoyl-carrier protein E2]-N6-octanoyl-L-lysine + [Fe-S] cluster scaffold protein carrying a [4Fe-4S]2+ cluster + 2 S-Adenosyl-L-methionine + 2 Reduced [2Fe-2S] ferredoxin + 8 H+ <=> Enzyme N6-(dihydrolipoyl)lysine + [Fe-S] cluster scaffold protein + 2 Hydrogen sulfide + 4 Fe2+ + 2 L-Methionine + 2 5'-Deoxyadenosine + 2 Oxidized [2Fe-2S] ferredoxin (R12423, EC 2.8.1.8). Catalysed by lipoyl synthase: lipA (BN112_3241).
3. From the substrate of step 1: Octanoyl-[acp] => [Glycine cleavage system H]-N6-octanoyl-L-lysine. Octanoyl-[acp] + Glycine cleavage system H <=> [Glycine cleavage system H]-N6-octanoyl-L-lysine + Acyl-carrier protein (R12428, EC 2.3.1.181). Catalysed by lipoyl(octanoyl) transferase: lipB.
4. [Glycine cleavage system H]-N6-octanoyl-L-lysine => Dihydrolipoylprotein. [Glycine cleavage system H]-N6-octanoyl-L-lysine + [Fe-S] cluster scaffold protein carrying a [4Fe-4S]2+ cluster + 2 S-Adenosyl-L-methionine + 2 Reduced [2Fe-2S] ferredoxin + 8 H+ <=> Dihydrolipoylprotein + [Fe-S] cluster scaffold protein + 2 Hydrogen sulfide + 4 Fe2+ + 2 L-Methionine + 2 5'-Deoxyadenosine + 2 Oxidized [2Fe-2S] ferredoxin (R12424, EC 2.8.1.8). Catalysed by lipoyl synthase: lipA.

Reaction sequence 3:
1. Glycine + Lipoylprotein <=> [Protein]-S8-aminomethyldihydrolipoyllysine + CO2 (R03425, EC 1.4.4.2). Catalysed by glycine cleavage system P protein (glycine dehydrogenase): gcvP (BN112_2586).
2. [Protein]-S8-aminomethyldihydrolipoyllysine + Tetrahydrofolate <=> Dihydrolipoylprotein + 5,10-Methylenetetrahydrofolate + Ammonia (R04125, EC 2.1.2.10). Catalysed by glycine cleavage system T protein (aminomethyltransferase): gcvT (BN112_2588).
3. Dihydrolipoylprotein <=> Lipoylprotein. Dihydrolipoylprotein + NAD+ <=> Lipoylprotein + NADH + H+ (R03815, EC 1.8.1.4). Catalysed by dihydrolipoyl dehydrogenase: BN112_0812, lpdA, odhL.
4. From the substrate of step 2: Glycine + Tetrahydrofolate => Ammonia + 5,10-Methylenetetrahydrofolate. Glycine + Tetrahydrofolate + NAD+ <=> 5,10-Methylenetetrahydrofolate + Ammonia + CO2 + NADH + H+ (R01221, EC 1.4.1.27). Catalysed by glycine cleavage system P protein (glycine dehydrogenase): gcvP; dihydrolipoyl dehydrogenase: BN112_0812, lpdA, odhL; glycine cleavage system T protein (aminomethyltransferase): gcvT; glycine cleavage system H protein: gcvH (BN112_2587).

Further reactions:
  2-Oxoglutarate + Thiamin diphosphate => 3-Carboxy-1-hydroxypropyl-ThPP. 2-Oxoglutarate + Thiamin diphosphate <=> 3-Carboxy-1-hydroxypropyl-ThPP + CO2 (R00621, EC 1.2.4.2). Catalysed by 2-oxoglutarate dehydrogenase E1 component: odhA (BN112_4747).
  3-Carboxy-1-hydroxypropyl-ThPP + Enzyme N6-(lipoyl)lysine <=> [Dihydrolipoyllysine-residue succinyltransferase] S-succinyldihydrolipoyllysine + Thiamin diphosphate (R03316, EC 1.2.4.2). Catalysed by 2-oxoglutarate dehydrogenase E1 component: odhA.
  [Dihydrolipoyllysine-residue succinyltransferase] S-glutaryldihydrolipoyllysine => Enzyme N6-(dihydrolipoyl)lysine + Glutaryl-CoA. Glutaryl-CoA + Enzyme N6-(dihydrolipoyl)lysine <=> CoA + [Dihydrolipoyllysine-residue succinyltransferase] S-glutaryldihydrolipoyllysine (R02571, EC 2.3.1.61). Catalysed by 2-oxoglutarate dehydrogenase E2 component (dihydrolipoamide succinyltransferase): odhB (BN112_4748).
  [Dihydrolipoyllysine-residue succinyltransferase] S-succinyldihydrolipoyllysine => Succinyl-CoA + Enzyme N6-(dihydrolipoyl)lysine. Succinyl-CoA + Enzyme N6-(dihydrolipoyl)lysine <=> CoA + [Dihydrolipoyllysine-residue succinyltransferase] S-succinyldihydrolipoyllysine (R02570, EC 2.3.1.61). Catalysed by 2-oxoglutarate dehydrogenase E2 component (dihydrolipoamide succinyltransferase): odhB.
  (R)-Lipoate => Lipoyl-AMP. ATP + (R)-Lipoate <=> Diphosphate + Lipoyl-AMP (R07770, EC 6.3.1.20). Catalysed by lipoate---protein ligase: BN112_0693.
  Octanoic acid => [Lipoyl-carrier protein E2]-N6-octanoyl-L-lysine. ATP + Octanoic acid + Lipoyl-carrier protein E2 <=> [Lipoyl-carrier protein E2]-N6-octanoyl-L-lysine + AMP + Diphosphate (R12429, EC 6.3.1.20). Catalysed by lipoate---protein ligase: BN112_0693.
  (R)-Lipoate => Lipoylprotein. ATP + (R)-Lipoate + Glycine cleavage system H <=> Lipoylprotein + AMP + Diphosphate (R12433, EC 6.3.1.20). Catalysed by lipoate---protein ligase: BN112_0693.
  Dihydrolipoate => Dihydrolipoyl-AMP. ATP + Dihydrolipoate <=> Dihydrolipoyl-AMP + Diphosphate (R12434). Catalysed by lipoate---protein ligase: BN112_0693.
  (R)-Lipoate => Enzyme N6-(lipoyl)lysine. ATP + (R)-Lipoate + Lipoyl-carrier protein E2 <=> Enzyme N6-(lipoyl)lysine + AMP + Diphosphate (R12449, EC 6.3.1.20). Catalysed by lipoate---protein ligase: BN112_0693.

The pathway described above: Lipoic acid metabolism - Bordetella bronchiseptica 253
KEGG pathway bbh00785
Class: Metabolism > Metabolism of cofactors and vitamins

Modules complete in this genome:
  Glycine cleavage system (M00621)
  Pyruvate oxidation, pyruvate => acetyl-CoA (M00307)
  Lipoic acid biosynthesis, plants and bacteria, octanoyl-ACP => dihydrolipoyl-E2/H (M00881)
